One subsystem of 1314.999 (emmamglass/Bacterial_Pathogens_GENRE_Database), a genome-scale metabolic model of Streptococcus pyogenes: 3 reactions and 4 genes.
The model file names no subsystems; reactions are grouped by the subsystem or pathway that their identifiers have in BiGG, VMH, KEGG or MetaCyc, so a group may be only a fragment of its pathway.
Identifiers like spy:SPy_0345 are KEGG genes, often of other species, which seem to stand in for this genome's matching genes.

reaction | equation | compartment | EC | gene rule | PMID
UDP-N-acetylmuramate:L-alanine ligase (ADP-forming) | L-Alanine + UDP-MurNAc + ATP → UDP-N-acetylmuramoyl-L-alanine + ADP + Phosphate + H+ | cytosol | 6.3.2.8 | spy:SPy_0345 or metz:METMT2_0819 | -
UDP-N-acetylmuramoyl-L-alanine:D-glutamate ligase(ADP-forming) | D-Glutamate + UDP-N-acetylmuramoyl-L-alanine + ATP → UDP-N-acetylmuramoyl-L-alanyl-D-glutamate + ADP + Phosphate + H+ | cytosol | 6.3.2.9 | spb:M28_Spy1192 | -
Glutamate Racemase | L-Glutamate ⇌ D-Glutamate | cytosol | 5.1.1.3 | spg:SpyM3_0262 | -

Subsystem: D-Glutamine and D-glutamate metabolism